One subsystem of Path2Models BMID000000141417, a genome-scale metabolic model of Chlorobium chlorochromatii (strain CaD3): 2 reactions and 5 genes.
The model assigns no subsystems; reactions are grouped by the KEGG pathway of their KEGG reaction, so a group may be only a fragment of its pathway. Arrows are two-way because the pipeline did not curate directions.

1. acyl-CoA:1-acyl-sn-glycerol-3-phosphate 2-O-acyltransferase, EC 2.3.1.51
   a 1,2-diacylglycerol-3-phosphate + CoA <-> 1-acyl-sn-glycerol 3-phosphate + acyl-CoA  (intracellular)
   Genes: Cag_0137 or MetaCyc_GHBW_143_MONOMER

2. acyl-CoA:sn-glycerol-3-phosphate 1-O-acyltransferase, EC 2.3.1.15
   CoA + 1-acyl-sn-glycerol 3-phosphate <-> acyl-CoA + sn-glycerol 3-phosphate(2-)  (intracellular)
   Genes: Cag_1665 or Cag_2025 or MetaCyc_GHBW_1680_MONOMER

Subsystem: Glycerolipid metabolism